Purine conversions in Streptococcus pneumoniae R6
Subsystem of Streptococcus_pneumoniae_R6_SEED_model (yw595/SEED), a genome-scale metabolic model of Streptococcus pneumoniae R6. It holds 18 reactions and 12 genes.

1. Deoxyinosine:orthophosphate ribosyltransferase (rxn01985), EC 2.4.2.4
   Phosphate + H+ + Deoxyinosine <-> HYXN + deoxyribose-1-phosphate  (cytosol)
   Genes: (peg.734) or (peg.738)

2. inosine:orthophosphate ribosyltransferase (rxn01358), EC 2.4.2.15
   Phosphate + H+ + Inosine <-> HYXN + Ribose 1-phosphate  (cytosol)
   Genes: (peg.734) or (peg.738)

3. IMP:pyrophosphate phosphoribosyltransferase (rxn00836), EC 2.4.2.8
   PRPP + HYXN -> PPi + IMP  (cytosol)
   Genes: peg.11

4. IMP:L-aspartate ligase (GDP-forming) (rxn00838), EC 6.3.4.4
   GTP + L-Aspartate + IMP -> Phosphate + GDP + 2 H+ + Adenylosuccinate  (cytosol)
   Genes: peg.21

5. N6-(1,2-Dicarboxyethyl)AMP AMP-lyase (rxn00800), EC 4.3.2.2
   Adenylosuccinate <-> AMP + Fumarate  (cytosol)
   Genes: peg.56

6. IMP:NAD+ oxidoreductase (rxn00834), EC 1.1.1.205
   H2O + NAD + IMP <-> NADH + H+ + XMP  (cytosol)
   Genes: peg.2030

7. Xanthosine-5'-phosphate:L-glutamine amido-ligase (AMP-forming) (rxn00917), EC 6.3.5.2
   H2O + ATP + L-Glutamine + XMP -> PPi + AMP + L-Glutamate + H+ + GMP  (cytosol)
   Genes: peg.1299

8. NADH:guanosine-5'-phosphate oxidoreductase(deaminating) (rxn00837), EC 1.7.1.7
   NADPH + 2 H+ + GMP -> NADP + NH3 + IMP  (cytosol)
   Genes: peg.1127

9. Adenosine:orthophosphate ribosyltransferase (rxn01138), EC 2.4.2.1
   Phosphate + H+ + Adenosine <-> Adenine + Ribose 1-phosphate  (cytosol)
   Genes: (peg.734) or (peg.738)

10. AMP:pyrophosphate phosphoribosyltransferase (rxn00139), EC 2.4.2.8
   PRPP + Adenine -> PPi + AMP  (cytosol)
   Genes: peg.2061

11. Xanthosine:orthophosphate ribosyltransferase (rxn01649), EC 2.4.2.-, 2.4.2.1
   Phosphate + H+ + Xanthosine <-> XAN + Ribose 1-phosphate  (cytosol)
   Genes: (peg.734) or (peg.738)

12. XMP:pyrophosphate phosphoribosyltransferase (rxn01544), EC 2.4.2.8
   PRPP + XAN -> PPi + XMP  (cytosol)
   Genes: peg.11

13. guanosine:orthophosphate ribosyltransferase (rxn01548), EC 2.4.2.15
   Phosphate + H+ + Guanosine <-> Guanine + Ribose 1-phosphate  (cytosol)
   Genes: (peg.734) or (peg.738)

14. GMP:pyrophosphate phosphoribosyltransferase (rxn00915), EC 2.4.2.7
   PRPP + Guanine -> PPi + GMP  (cytosol)
   Genes: peg.11

15. dGTP triphosphohydrolase (rxn01352), EC 3.1.5.1
   H2O + dGTP <-> H+ + Deoxyguanosine + Triphosphate  (cytosol)
   Genes: peg.2302

16. ATP:AMP phosphotransferase (rxn01127), EC 2.7.4.3
   ATP + dAMP <-> ADP + dADP  (cytosol)
   Genes: peg.210

17. ATP:AMP phosphotransferase (rxn00097), EC 2.7.4.3
   ATP + AMP <-> 2 ADP  (cytosol)
   Genes: peg.210

18. ATP:nucleoside-diphosphate phosphatransferase (rxn00237), EC 2.7.4.6
   ATP + GDP <-> ADP + GTP  (cytosol)
   Genes: peg.1773

Genes: peg.21, peg.734, peg.738, peg.1299, peg.56, peg.2302, peg.210, peg.2030, peg.1127, peg.11, peg.1773, peg.2061